Carotenoid biosynthesis in an organism or community that the file does not name
Subsystem of iCZ843_H_2 (abzuniga22/gem3), a genome-scale metabolic model of an organism or community that the file does not name. It holds 23 reactions and 11 genes.
The model file names no subsystems; reactions are grouped by the subsystem or pathway that their identifiers have in BiGG, VMH, KEGG or MetaCyc, so a group may be only a fragment of its pathway.

1. alpha-carotene hydroxylase (zeinoxanthin forming) (CHYA1), EC 1.14.99
   alpha-Carotene + H+ + NADPH + O2 → H2O + NADP+ + Zeinoxanthin  (thylakoid)
   Genes: maker_Scaffold_1824-augustus-gene-0.9

2. zeinoxanthin hydroxylase (ZHY), EC 1.14.99.45
   H+ + NADPH + O2 + Zeinoxanthin → H2O + Lutein + NADP+  (thylakoid)
   Genes: (augustus_masked_Scaffold_777-abinit-gene-0.7) or (maker_Scaffold_648-augustus-gene-0.90) or (maker_Scaffold_67-augustus-gene-0.72)

3. lutein hydroxylase (LUTH)
   H+ + Lutein + NADPH + O2 ⇌ H2O + Loroxanthin + NADP+  (thylakoid)

4. alpha-carotene hydroxylase (alpha-cryptoxanthin forming) (CHYA2), EC 1.14.99
   alpha-Carotene + H+ + NADPH + O2 → alpha-Cryptoxanthin + H2O + NADP+  (thylakoid)
   Genes: (augustus_masked_Scaffold_777-abinit-gene-0.7) or (maker_Scaffold_648-augustus-gene-0.90) or (maker_Scaffold_67-augustus-gene-0.72)

5. cryptoxanthin hydroxylase (CXHY), EC 1.14.99.45
   alpha-Cryptoxanthin + H+ + NADPH + O2 → H2O + Lutein + NADP+  (thylakoid)
   Genes: maker_Scaffold_1824-augustus-gene-0.9

6. lycopene cyclase (beta-carotene producing) (LCYB), EC 5.5.1.19
   gamma-Carotene ⇌ beta-Carotene  (thylakoid)
   Genes: maker_Scaffold_308-augustus-gene-0.94

7. beta-carotene hydroxylase (BCAROH)
   beta-Carotene + H+ + NADPH + O2 ⇌ beta-Cryptoxanthin + H2O + NADP+  (thylakoid)
   Genes: maker_Scaffold_1824-augustus-gene-0.9

8. beta-Cryptoxanthin hydroxylase (BCRPTXANH)
   beta-Cryptoxanthin + H+ + NADPH + O2 ⇌ H2O + NADP+ + Zeaxanthin  (thylakoid)
   Genes: maker_Scaffold_1824-augustus-gene-0.9

9. antheraxanthin:ascorbate oxidoreductase (ANXANASCOR), EC 1.23.5.1
   Antheraxanthin + Ascorbate ⇌ Dehydroascorbate + H2O + Zeaxanthin  (thylakoid)
   Genes: genemark_Scaffold_608-abinit-gene-0.22

10. violaxanthin:ascorbate oxidoreductase (VIOXANOR), EC 1.23.5.1
   Ascorbate + Violaxanthin ⇌ Antheraxanthin + Dehydroascorbate + H2O  (thylakoid)
   Genes: genemark_Scaffold_608-abinit-gene-0.22

11. antheraxanthin,NADH:oxygen oxidoreductase (ANXANOR), EC 1.14.13.90
   Antheraxanthin + H+ + NADPH + O2 → H2O + NADP+ + Violaxanthin  (thylakoid)
   Genes: maker_Scaffold_198-snap-gene-0.165

12. neoxanthin synthase (NEOXANS), EC 5.3.99.9
   Violaxanthin ⇌ Neoxanthin  (thylakoid)
   Genes: (maker_Scaffold_308-augustus-gene-0.94) or (maker_Scaffold_143-augustus-gene-0.218)

13. zeaxanthin,NADH:oxygen oxidoreductase (ZAXANOR), EC 1.14.13.90
   H+ + NADPH + O2 + Zeaxanthin → Antheraxanthin + H2O + NADP+  (thylakoid)
   Genes: maker_Scaffold_198-snap-gene-0.165

14. beta-carotene ketolase (BCAROKT)
   beta-Carotene + O2 ⇌ Echinenone + H2O  (thylakoid)
   Genes: maker_Scaffold_1065-augustus-gene-0.34

15. phytoene synthase (PSY)
   2 Geranylgeranyl diphosphate → 2 H+ + Phytoene + 2 Diphosphate  (chloroplast)
   Genes: maker_Scaffold_13-augustus-gene-0.157

16. phytoene desaturase (1) (PDS1)
   Phytoene + oxidized plastoquinone ⇌ Phytofluene + reduced plastoquinone  (chloroplast)
   Genes: maker_Scaffold_134-augustus-gene-0.159

17. phytoene desaturase (2) (PDS2)
   Phytofluene + oxidized plastoquinone ⇌ reduced plastoquinone + zeta-Carotene  (chloroplast)
   Genes: maker_Scaffold_134-augustus-gene-0.159

18. Neurosporene oxidoreductase (NOR)
   Neurosporene + O2 + reduced plastoquinone ⇌ 2 H2O + Lycopene + oxidized plastoquinone  (chloroplast)
   Genes: maker_Scaffold_134-augustus-gene-0.159

19. lycopene cyclase (delta-carotene producing) (LCYD), EC 5.5.1.18
   Lycopene ⇌ delta-Carotene  (chloroplast)
   Genes: maker_Scaffold_143-augustus-gene-0.218

20. lycopene cyclase (alpha-carotene producing) (LCYA), EC 5.5.1.19
   delta-Carotene ⇌ alpha-Carotene  (chloroplast)
   Genes: maker_Scaffold_308-augustus-gene-0.94

21. lycopene cyclase (epsilon-carotene producing) (LCYE), EC 5.5.1.18
   delta-Carotene ⇌ epsilon-Carotene  (chloroplast)
   Genes: maker_Scaffold_143-augustus-gene-0.218

22. lycopene cyclase (gamma-carotene producing) (LCYG), EC 5.5.1.19
   Lycopene ⇌ gamma-Carotene  (chloroplast)
   Genes: maker_Scaffold_308-augustus-gene-0.94

23. zeta-carotene desaturase (ZDS)
   O2 + reduced plastoquinone + zeta-Carotene ⇌ 2 H2O + Neurosporene + oxidized plastoquinone  (chloroplast)
   Genes: maker_Scaffold_134-augustus-gene-0.159